Protein export - Paenibacillus sp. CAA11
KEGG pathway pacl03060
Organism: Paenibacillus sp. CAA11 (Prokaryotes > Bacteria > Bacilli > Paenibacillus)
The steps and any description are KEGG's general ones. This genome's genes are matched to them by orthology.
Only part of this genome's gene assignments is listed here.
Class: Genetic Information Processing > Folding, sorting and degradation

Genes:
- ffs (DCC85_00650): signal recognition particle 4.5S RNA [K01983]
- DCC85_20025: preprotein translocase subunit SecA [K03070; EC 7.4.2.8]
- secA2 (DCC85_22190): preprotein translocase subunit SecA [K03070; EC 7.4.2.8]
- secE (DCC85_19605): preprotein translocase subunit SecE [K03073]
- lepB (DCC85_08615): signal peptidase I [K03100; EC 3.4.21.89]
- lepB (DCC85_12440): signal peptidase I [K03100; EC 3.4.21.89]
- lepB (DCC85_12445): signal peptidase I [K03100; EC 3.4.21.89]
- yajC (DCC85_16825): preprotein translocase subunit YajC [K03210]
